Skeletal Muscle ['T3(81363)'] (ACabbia/tissueModels-distance): Exchange and demand reactions
Organism: an organism or community that the file does not name
151 reactions.

Boundary reactions, lysosome, leaves the system: protein-linked asparagine residue (N-glycosylation site).

Boundary reactions, mitochondrion, leaves the system: dCTP; dTTP(4-).

Boundary reactions, endoplasmic reticulum, leaves the system: deacylated-(phosphoethanolaminyl-dimannosyl),(phosphoethanolaminyl)-mannosyl-glucosaminyl-acylphosphatidylinositol; deacylated-glycophosphatidylinositol (GPI)-anchored protein; O-phosphonatoethanaminium(1-); glycophosphatidylinositol (GPI) signal sequence (C-terminal peptide); phosphatidylethanolamine.

Boundary reactions, cytoplasm, leaves the system: spermine(4+).

Boundary reactions, cytoplasm, both ways: L-citrulline; oleoyl-CoA(4-); 5(S)-HPETE(1-).

Boundary reactions, endoplasmic reticulum, both ways: acyl-GPI.

Boundary reactions, nucleus, leaves the system: gamma-aminobutyric acid.

Boundary reactions, extracellular space, both ways: 10-formyltetrahydrofolate(2-); 1-methylnicotinamide; 3,4-dihydroxyphenylethyleneglycol; 3',5'-cyclic GMP(1-); (S)-3-aminoisobutyric acid; (R)-3-aminoisobutyric acid; 1-methyl-4-imidazoleacetic acid; 17beta-hydroxy-5alpha-androstan-3-one; 5alpha-Dihydrotestosterone glucuronide; alpha-GalNAc-(1->3)-[alpha-Fuc-(1->2)]-beta-Gal-(1->3)-alpha-GalNAc-(1->3)-[alpha-Fuc-(1->2)]-beta-Gal-(1->4)-beta-GlcNAc-(1->3)-beta-Gal-(1->4)-beta-Glc-(1->1')-Cer; Type IIIAb; ADP(3-); ADP-D-ribose 2'-phosphate(4-); ADP-D-ribose(2-); all-cis-docosa-7,10,13,16-tetraenoic acid; beta-alanine; androsterone; androsterone 3-glucosiduronic acid; arachidate; arachidonate; L-ascorbate; ATP(4-); (+)-alpha-tocopherol; bilirubin(2-); 3',5'-cyclic AMP(1-); beta-carotene; chitin; (7Z,10Z,13Z,16Z,19Z)-docosapentaenoic acid; carbon monoxide; creatine; N-acylsphingosine 1-phosphate(2-); (4Z,7Z,10Z,13Z,16Z,19Z)-docosahexaenoate; hydrogen cyanide; diglyceride; (4Z,7Z,10Z,13Z,16Z)-docosa-4,7,10,13,16-pentaenoic acid; dehydroascorbide(1-); all-cis-icosa-8,11,14-trienoate; 2,6 dimethylheptanoyl carnitine; icosatetraenoic acid; elaidate; Lea glycolipid; alpha-Neu5Ac-(2->3)-beta-D-Gal (1->4)-[alpha-L-Fuc-(1->3)]-beta-D-GlcNAc-(1->3)-beta-D-Gal-(1->4)-beta-D-Glc-(1<->1')-Cer; alpha-L-Fuc-(1->2)-beta-D-Gal-(1->4)-[alpha-L-Fuc-(1->3)]-beta-D-GlcNAc-(1->3)-beta-D-Gal-(1->4)-beta-D-Glc-(1->1')-Cer; Leb glycolipid; Lacto-N-fucopentaosyl III ceramide; fucosyl galactosylgloboside; (Gal)4 (Glc)1 (GlcNAc)2 (LFuc)1 (Cer)1; alpha-D-Gal-(1->3)-beta-D-Gal-(1->4)-[alpha-L-Fuc-(1->3)]-beta-D-GlcNAc-(1->3)-[alpha-D-Gal-(1->3)-beta-D-Gal-(1->4)-[alpha-L-Fuc-(1->3)]-beta-D-GlcNAc-(1->6)]-beta-D-Gal-(1->4)-beta-D-GlcNAc-(1->3)-beta-D-Gal-(1->4)-beta-D-Glc-(1<->1')-Cer; L-gamma-glutamyl-L-alanine; glycerate; alpha-Neu5Ac-(2->8)-alpha-Neu5Ac-(2->3)-beta-Gal-(1->3)-beta-GalNAc-(1->4)-[alpha-Neu5Ac-(2->3)]-beta-Gal-(1->4)-beta-Glc-(1<->1')-Cer; palmitoleate; cerotate; margarate; iodide; leukotriene A4(1-); leukotriene B4(1-); leukotriene C4(2-); lignocerate; 1-lysophosphatidylcholine; monoglyceride; N-Acetyl-beta-D-glucosaminyl-1,2-alpha-D-mannosyl-1,3-(N-acetyl-beta-D-glucosaminyl-1,2-alpha-D-mannosyl-1,6)-(N-acetyl-beta-D-glucosaminyl-1,4)-beta-D-mannosyl-1,4-N-acetyl-beta-D-glucosaminyl-R; NAD(1-); noradrenaline; (15Z)-tetracosenoate; superoxide; octanoate; phosphatidylcholine; phosphatidylethanolamine; phosphatidylglycerol(1-); N(2)-phenylacetyl-L-glutaminate; phylloquinone; phytanate; phosphatidyl-L-serine(1-); pentadecanoic acid; All-trans-Retinol; fatty acid anion; sphinganine 1-phosphate(1-); sphingosine 1-phosphate(1-); all-cis-octadeca-6,9,12,15-tetraenoic acid; triglyceride; thiocyanate; (6Z,9Z,12Z,15Z,18Z,21Z)-tetracosahexaenoate; (6Z,9Z,12Z,15Z,18Z)-tetracosapentaenoate; all-cis-5,8,11,14,17-icosapentaenoate; testosterone; testosterone 17-glucosiduronic acid; 7,9-dihydro-1H-purine-2,6,8(3H)-trione; UTP(4-); trans-vaccenate; calciol; 16-hydroxypalmitate; cholesterol ester; 7alpha,26-dihydroxycholesterol; uroporphyrinogen I(8-); coproporphyrinogen I(4-); L-citrulline; N,N'-diacetylchitobiose; maltoheptaose; 3-hydroxy butyryl carnitine; 3-hydroxydodecanoylcarnitine; 3-hydroxydecanoylcarnitine; 3-hydroxyhexadecenoylcarnitine; 3-hydroxyhexadecanoylcarnitine; 3-hydroxy-isovaleryl carnitine; 3-hydroxyoctadecadienoylcarnitine; 3-hydroxyoctadecanoyl carnitine; 3-hydroxy-octadecenoyl carnitine; 3-hydroxy-tetradecanoyl carnitine; 3-hydroxy tetradecenoyl-7-carnitine; 3-hydroxy trans7,10-hexadecadienoyl carnitine; 3-hydroxy trans5,8tetradecadienoyl carnitine; O-butanoylcarnitine; tiglyl carnitine; glutaryl carnitine; O-hexanoylcarnitine; O-octanoyl-L-carnitine; erucic acid; behenate; isovaleryl carnitine; O-tetradecanoyl-L-carnitine; decanoate; trans-4-hydroxy-L-proline; cobamamide; S-sulfo-L-cysteine; FMN(3-); coenzyme Q10; ubiquinol-10; 5-oxoprolinate; dCMP(2-); 3'-S-hydroxy-pravastatin; 3'-S-hydroxy-pravastatin-tetranor; deoxy-fluvastatin-dinor; N-desisopropyl-fluvastatin; trans-lactone-fluvastatin; hexanoate; D-glucopyranose.